L-lysine biosynthesis V in an organism or community that the file does not name
Subsystem of SGB_008 (petemeng/metagenomics-best-practices), a genome-scale metabolic model of an organism or community that the file does not name. It holds 10 reactions and 6 genes.
The model file names no subsystems; reactions are grouped by the subsystem or pathway that their identifiers have in BiGG, VMH, KEGG or MetaCyc, so a group may be only a fragment of its pathway.

1. Isocitrate:NAD+ oxidoreductase (decarboxylating), EC 1.1.1.87, 1.1.1.286
   NAD + Isocitrate → NADH + CO2 + 2-Oxoglutarate  (cytosol)
   Genes: SGB_008__k141_55538_5
   KEGG R00709; MetaNetX MNXR100782

2. L-2-Aminoadipate:2-oxoglutarate aminotransferase, EC 2.6.1.39
   2-Oxoglutarate + L-2-Aminoadipate ⇌ L-Glutamate + 2-Oxoadipate  (cytosol)
   Genes: SGB_008__k141_14591_4
   KEGG R01939; MetaNetX MNXR95160

3. (1R,2S)-1-hydroxybutane-1,2,4-tricarboxylate:NAD+ oxidoreductase (decarboxylating), EC 1.1.1.87, 1.1.1.286
   NAD + Homoisocitrate → NADH + CO2 + 2-Oxoadipate  (cytosol)
   Genes: SGB_008__k141_55538_5
   KEGG R01934; MetaNetX MNXR107239

4. (1R,2S)-1-hydroxybutane-1,2,4-tricarboxylate:NAD+ oxidoreductase (decarboxylating), EC 1.1.1.87, 1.1.1.286
   NAD + Homoisocitrate ⇌ H+ + NADH + Oxaloglutarate  (cytosol)
   Genes: SGB_008__k141_55538_5
   KEGG R04862; MetaNetX MNXR100637

5. (1R,2S)-1-hydroxybutane-1,2,4-tricarboxylate:NAD+ oxidoreductase (decarboxylating), EC 1.1.1.87, 1.1.1.286
   H+ + Oxaloglutarate → CO2 + 2-Oxoadipate  (cytosol)
   Genes: SGB_008__k141_55538_5
   KEGG R01936; MetaNetX MNXR102234

6. cis-(homo)3aconitate hydrolase, EC 4.2.1.114
   H2O + cis-(homo)3aconitate ⇌ (-)threo-iso(homo)3citrate  (cytosol)
   Genes: SGB_008__k141_55658_7 or SGB_008__k141_5740_3 or SGB_008__k141_55538_5
   MetaNetX MNXR96662

7. Isocitrate:NAD+ oxidoreductase (decarboxylating), EC 1.1.1.87, 1.1.1.286
   NAD + D-threo-Isocitric acid → NADH + CO2 + 2-Oxoglutarate  (cytosol)
   Genes: SGB_008__k141_55538_5

8. Isocitrate:NAD+ oxidoreductase (decarboxylating), EC 1.1.1.87, 1.1.1.286
   NAD + D-erythro-Isocitric acid → NADH + CO2 + 2-Oxoglutarate  (cytosol)
   Genes: SGB_008__k141_55538_5

9. ATP:LysW-gamma-L-alpha-aminoadipate 6-phosphotransferase, EC 2.7.2.17
   ATP + C-terminal-L-glutamyl-gamma-L-alpha-aminoadipate(3-) → ADP + C-terminal-L-glutamyl-gamma-L-alpha-aminoadipate 6-phosphate(4-)  (cytosol)
   Genes: SGB_008__k141_20187_3

10. LysW-gamma-L-alpha-aminoadipate 6-semialdehyde:NADP+ 6-oxidoreductase (phosphorylating), EC 1.2.1.103
   H+ + NADPH + C-terminal-L-glutamyl-gamma-L-alpha-aminoadipate 6-phosphate(4-) → Phosphate + NADP + C-terminal-L-glutamyl-gamma-L-alpha-aminoadipate semialdehyde(2-)  (cytosol)
   Genes: SGB_008__k141_38206_5